A KEGG organism pathway
Organism: Candidatus Methylomirabilis oxygeniifera (Prokaryotes > Bacteria > Bacteria incertae sedis > Methylomirabilis)
Derived from the reference map by orthology, which does not show that the pathway is active here.

Reaction sequence 1:
Step 1: Acetyl-[acyl-carrier protein] + Malonyl-[acyl-carrier protein] => Acetoacetyl-[acp]. Acetyl-[acyl-carrier protein] + Malonyl-[acyl-carrier protein] <=> Acetoacetyl-[acp] + CO2 + Acyl-carrier protein (R04355, EC 2.3.1.179). Catalysed by 3-oxoacyl-[acyl-carrier-protein] synthase II: fabF (DAMO_1433).
Step 2: Acetoacetyl-[acp] => (3R)-3-Hydroxybutanoyl-[acyl-carrier protein]. (3R)-3-Hydroxybutanoyl-[acyl-carrier protein] + NADP+ <=> Acetoacetyl-[acp] + NADPH + H+ (R04533, EC 1.1.1.100). Catalysed by 3-oxoacyl-[acyl-carrier protein] reductase: fabG (DAMO_0473), DAMO_0934, fabG (DAMO_1435).
Step 3: (3R)-3-Hydroxybutanoyl-[acyl-carrier protein] => But-2-enoyl-[acyl-carrier protein]. (3R)-3-Hydroxybutanoyl-[acyl-carrier protein] <=> But-2-enoyl-[acyl-carrier protein] + H2O (R04428, EC 4.2.1.59). Catalysed by 3-hydroxyacyl-[acyl-carrier-protein] dehydratase: fabZ (DAMO_1650).
Step 4: But-2-enoyl-[acyl-carrier protein] => Butyryl-[acp]. Butyryl-[acp] + NADP+ <=> But-2-enoyl-[acyl-carrier protein] + NADPH + H+ (R04430, EC 1.3.1.104). Catalysed by enoyl-[acyl-carrier protein] reductase III: DAMO_2491.
Step 5: Butyryl-[acp] + Malonyl-[acyl-carrier protein] => 3-Oxohexanoyl-[acp]. Butyryl-[acp] + Malonyl-[acyl-carrier protein] <=> 3-Oxohexanoyl-[acp] + CO2 + Acyl-carrier protein (R04952, EC 2.3.1.179). Catalysed by 3-oxoacyl-[acyl-carrier-protein] synthase II: fabF.
Step 6: 3-Oxohexanoyl-[acp] => (3R)-3-Hydroxyhexanoyl-[acyl-carrier protein]. (3R)-3-Hydroxyhexanoyl-[acyl-carrier protein] + NADP+ <=> 3-Oxohexanoyl-[acp] + NADPH + H+ (R04953, EC 1.1.1.100). Catalysed by 3-oxoacyl-[acyl-carrier protein] reductase: fabG, DAMO_0934.
Step 7: (3R)-3-Hydroxyhexanoyl-[acyl-carrier protein] => trans-Hex-2-enoyl-[acp]. (3R)-3-Hydroxyhexanoyl-[acyl-carrier protein] <=> trans-Hex-2-enoyl-[acp] + H2O (R04954, EC 4.2.1.59). Catalysed by 3-hydroxyacyl-[acyl-carrier-protein] dehydratase: fabZ.
Step 8: trans-Hex-2-enoyl-[acp] => Hexanoyl-[acp]. Hexanoyl-[acp] + NADP+ <=> trans-Hex-2-enoyl-[acp] + NADPH + H+ (R04956, EC 1.3.1.104). Catalysed by enoyl-[acyl-carrier protein] reductase III: DAMO_2491.
Step 9: Hexanoyl-[acp] + Malonyl-[acyl-carrier protein] => 3-Oxooctanoyl-[acp]. Hexanoyl-[acp] + Malonyl-[acyl-carrier protein] <=> 3-Oxooctanoyl-[acp] + CO2 + Acyl-carrier protein (R04957, EC 2.3.1.179). Catalysed by 3-oxoacyl-[acyl-carrier-protein] synthase II: fabF.
Step 10: 3-Oxooctanoyl-[acp] => (3R)-3-Hydroxyoctanoyl-[acyl-carrier protein]. (3R)-3-Hydroxyoctanoyl-[acyl-carrier protein] + NADP+ <=> 3-Oxooctanoyl-[acp] + NADPH + H+ (R04536, EC 1.1.1.100). Catalysed by 3-oxoacyl-[acyl-carrier protein] reductase: fabG, DAMO_0934.
Step 11: (3R)-3-Hydroxyoctanoyl-[acyl-carrier protein] => trans-Oct-2-enoyl-[acp]. (3R)-3-Hydroxyoctanoyl-[acyl-carrier protein] <=> trans-Oct-2-enoyl-[acp] + H2O (R04537, EC 4.2.1.59). Catalysed by 3-hydroxyacyl-[acyl-carrier-protein] dehydratase: fabZ.
Step 12: trans-Oct-2-enoyl-[acp] => Octanoyl-[acp]. Octanoyl-[acp] + NADP+ <=> trans-Oct-2-enoyl-[acp] + NADPH + H+ (R04959, EC 1.3.1.104). Catalysed by enoyl-[acyl-carrier protein] reductase III: DAMO_2491.
Step 13: Octanoyl-[acp] + Malonyl-[acyl-carrier protein] => 3-Oxodecanoyl-[acp]. Octanoyl-[acp] + Malonyl-[acyl-carrier protein] <=> 3-Oxodecanoyl-[acp] + CO2 + Acyl-carrier protein (R04960, EC 2.3.1.179). Catalysed by 3-oxoacyl-[acyl-carrier-protein] synthase II: fabF.
Step 14: 3-Oxodecanoyl-[acp] => (3R)-3-Hydroxydecanoyl-[acyl-carrier protein]. (3R)-3-Hydroxydecanoyl-[acyl-carrier protein] + NADP+ <=> 3-Oxodecanoyl-[acp] + NADPH (R04534, EC 1.1.1.100). Catalysed by 3-oxoacyl-[acyl-carrier protein] reductase: fabG, DAMO_0934.
Step 15: (3R)-3-Hydroxydecanoyl-[acyl-carrier protein] => trans-Dec-2-enoyl-[acp]. (3R)-3-Hydroxydecanoyl-[acyl-carrier protein] <=> trans-Dec-2-enoyl-[acp] + H2O (R04535, EC 4.2.1.59). Catalysed by 3-hydroxyacyl-[acyl-carrier-protein] dehydratase: fabZ.
Step 16: trans-Dec-2-enoyl-[acp] => Decanoyl-[acp]. Decanoyl-[acp] + NADP+ <=> trans-Dec-2-enoyl-[acp] + NADPH + H+ (R04962, EC 1.3.1.104). Catalysed by enoyl-[acyl-carrier protein] reductase III: DAMO_2491.
Step 17: Decanoyl-[acp] + Malonyl-[acyl-carrier protein] => 3-Oxododecanoyl-[acp]. Decanoyl-[acp] + Malonyl-[acyl-carrier protein] <=> 3-Oxododecanoyl-[acp] + CO2 + Acyl-carrier protein (R04963, EC 2.3.1.179). Catalysed by 3-oxoacyl-[acyl-carrier-protein] synthase II: fabF.
Step 18: 3-Oxododecanoyl-[acp] => (3R)-3-Hydroxydodecanoyl-[acyl-carrier protein]. (3R)-3-Hydroxydodecanoyl-[acyl-carrier protein] + NADP+ <=> 3-Oxododecanoyl-[acp] + NADPH + H+ (R04964, EC 1.1.1.100). Catalysed by 3-oxoacyl-[acyl-carrier protein] reductase: fabG, DAMO_0934.
Step 19: (3R)-3-Hydroxydodecanoyl-[acyl-carrier protein] => trans-Dodec-2-enoyl-[acp]. (3R)-3-Hydroxydodecanoyl-[acyl-carrier protein] <=> trans-Dodec-2-enoyl-[acp] + H2O (R04965, EC 4.2.1.59). Catalysed by 3-hydroxyacyl-[acyl-carrier-protein] dehydratase: fabZ.
Step 20: trans-Dodec-2-enoyl-[acp] => Dodecanoyl-[acyl-carrier protein]. Dodecanoyl-[acyl-carrier protein] + NADP+ <=> trans-Dodec-2-enoyl-[acp] + NADPH + H+ (R04725, EC 1.3.1.104). Catalysed by enoyl-[acyl-carrier protein] reductase III: DAMO_2491.
Step 21: Dodecanoyl-[acyl-carrier protein] + Malonyl-[acyl-carrier protein] => 3-Oxotetradecanoyl-[acp]. Dodecanoyl-[acyl-carrier protein] + Malonyl-[acyl-carrier protein] <=> 3-Oxotetradecanoyl-[acp] + CO2 + Acyl-carrier protein (R04726, EC 2.3.1.179). Catalysed by 3-oxoacyl-[acyl-carrier-protein] synthase II: fabF.
Step 22: 3-Oxotetradecanoyl-[acp] => (3R)-3-Hydroxytetradecanoyl-[acyl-carrier protein]. (3R)-3-Hydroxytetradecanoyl-[acyl-carrier protein] + NADP+ <=> 3-Oxotetradecanoyl-[acp] + NADPH + H+ (R04566, EC 1.1.1.100). Catalysed by 3-oxoacyl-[acyl-carrier protein] reductase: fabG, DAMO_0934.
Step 23: (3R)-3-Hydroxytetradecanoyl-[acyl-carrier protein] => trans-Tetradec-2-enoyl-[acp]. (3R)-3-Hydroxytetradecanoyl-[acyl-carrier protein] <=> trans-Tetradec-2-enoyl-[acp] + H2O (R04568, EC 4.2.1.59). Catalysed by 3-hydroxyacyl-[acyl-carrier-protein] dehydratase: fabZ.
Step 24: trans-Tetradec-2-enoyl-[acp] => Tetradecanoyl-[acp]. Tetradecanoyl-[acp] + NADP+ <=> trans-Tetradec-2-enoyl-[acp] + NADPH + H+ (R04967, EC 1.3.1.104). Catalysed by enoyl-[acyl-carrier protein] reductase III: DAMO_2491.
Step 25: Tetradecanoyl-[acp] + Malonyl-[acyl-carrier protein] => 3-Oxohexadecanoyl-[acp]. Tetradecanoyl-[acp] + Malonyl-[acyl-carrier protein] <=> 3-Oxohexadecanoyl-[acp] + CO2 + Acyl-carrier protein (R04968, EC 2.3.1.179). Catalysed by 3-oxoacyl-[acyl-carrier-protein] synthase II: fabF.
Step 26: 3-Oxohexadecanoyl-[acp] => (3R)-3-Hydroxypalmitoyl-[acyl-carrier protein]. (3R)-3-Hydroxypalmitoyl-[acyl-carrier protein] + NADP+ <=> 3-Oxohexadecanoyl-[acp] + NADPH + H+ (R04543, EC 1.1.1.100). Catalysed by 3-oxoacyl-[acyl-carrier protein] reductase: fabG, DAMO_0934.
Step 27: (3R)-3-Hydroxypalmitoyl-[acyl-carrier protein] => trans-Hexadec-2-enoyl-[acp]. (3R)-3-Hydroxypalmitoyl-[acyl-carrier protein] <=> trans-Hexadec-2-enoyl-[acp] + H2O (R04544, EC 4.2.1.59). Catalysed by 3-hydroxyacyl-[acyl-carrier-protein] dehydratase: fabZ.
Step 28: trans-Hexadec-2-enoyl-[acp] => Hexadecanoyl-[acp]. Hexadecanoyl-[acp] + NADP+ <=> trans-Hexadec-2-enoyl-[acp] + NADPH + H+ (R04970, EC 1.3.1.104). Catalysed by enoyl-[acyl-carrier protein] reductase III: DAMO_2491.

Reaction sequence 2 (genes listed for only part of it):
Step 1: Acetyl-CoA => Malonyl-CoA. ATP + Acetyl-CoA + HCO3- <=> ADP + Orthophosphate + Malonyl-CoA (R00742, EC 6.4.1.2). Catalysed by acetyl-CoA carboxylase, biotin carboxylase subunit: accC (DAMO_1217).
Step 2: Malonyl-CoA => Malonyl-[acyl-carrier protein]. Malonyl-CoA + Acyl-carrier protein <=> CoA + Malonyl-[acyl-carrier protein] (R01626, EC 2.3.1.39). Catalysed by [acyl-carrier-protein] S-malonyltransferase: fabD (DAMO_1436).
Step 3: From the substrate of step 1: Acetyl-CoA => Acetyl-[acyl-carrier protein]. Reaction R01624. No gene is listed for this step.
Step 4: Acetyl-[acyl-carrier protein] + Malonyl-[acyl-carrier protein] => Acetoacetyl-[acp]. Reaction R04355 (fabF), as in step 1 of reaction sequence 1.
Alternative to steps 3-4: Acetyl-CoA + Malonyl-[acyl-carrier protein] => Acetoacetyl-[acp]. Acetyl-CoA + Malonyl-[acyl-carrier protein] <=> Acetoacetyl-[acp] + CoA + CO2 (R10707, EC 2.3.1.180). Catalysed by 3-oxoacyl-[acyl-carrier-protein] synthase III: fabH (DAMO_1437).

Further reactions:
(S)-3-Hydroxyhexadecanoyl-CoA <=> 3-Oxopalmitoyl-CoA. (S)-3-Hydroxyhexadecanoyl-CoA + NAD+ <=> 3-Oxopalmitoyl-CoA + NADH + H+ (R04737, EC 1.1.1.35). Catalysed by 3-hydroxyacyl-CoA dehydrogenase: DAMO_1230.
3-Oxopalmitoyl-CoA <=> Tetradecanoyl-CoA + Acetyl-CoA. Tetradecanoyl-CoA + Acetyl-CoA <=> CoA + 3-Oxopalmitoyl-CoA (R03991, EC 2.3.1.16). Catalysed by acetyl-CoA acyltransferase: pimB (DAMO_1228).
(S)-3-Hydroxytetradecanoyl-CoA <=> 3-Oxotetradecanoyl-CoA. (S)-3-Hydroxytetradecanoyl-CoA + NAD+ <=> 3-Oxotetradecanoyl-CoA + NADH (R04739, EC 1.1.1.35). Catalysed by 3-hydroxyacyl-CoA dehydrogenase: DAMO_1230.
3-Oxotetradecanoyl-CoA <=> Lauroyl-CoA + Acetyl-CoA. Lauroyl-CoA + Acetyl-CoA <=> CoA + 3-Oxotetradecanoyl-CoA (R03858, EC 2.3.1.16). Catalysed by acetyl-CoA acyltransferase: pimB.
(S)-3-Hydroxydodecanoyl-CoA <=> 3-Oxododecanoyl-CoA. (S)-3-Hydroxydodecanoyl-CoA + NAD+ <=> 3-Oxododecanoyl-CoA + NADH + H+ (R04741, EC 1.1.1.35). Catalysed by 3-hydroxyacyl-CoA dehydrogenase: DAMO_1230.
3-Oxododecanoyl-CoA <=> Decanoyl-CoA + Acetyl-CoA. Decanoyl-CoA + Acetyl-CoA <=> CoA + 3-Oxododecanoyl-CoA (R04742, EC 2.3.1.16). Catalysed by acetyl-CoA acyltransferase: pimB.
(S)-Hydroxydecanoyl-CoA <=> 3-Oxodecanoyl-CoA. (S)-Hydroxydecanoyl-CoA + NAD+ <=> 3-Oxodecanoyl-CoA + NADH + H+ (R04743, EC 1.1.1.35). Catalysed by 3-hydroxyacyl-CoA dehydrogenase: DAMO_1230.
3-Oxodecanoyl-CoA <=> Octanoyl-CoA + Acetyl-CoA. Octanoyl-CoA + Acetyl-CoA <=> CoA + 3-Oxodecanoyl-CoA (R03778, EC 2.3.1.16). Catalysed by acetyl-CoA acyltransferase: pimB.
(S)-3-Hydroxyoctanoyl-CoA <=> 3-Oxooctanoyl-CoA. (S)-3-Hydroxyoctanoyl-CoA + NAD+ <=> 3-Oxooctanoyl-CoA + NADH + H+ (R04745, EC 1.1.1.35). Catalysed by 3-hydroxyacyl-CoA dehydrogenase: DAMO_1230.
3-Oxooctanoyl-CoA <=> Hexanoyl-CoA + Acetyl-CoA. Hexanoyl-CoA + Acetyl-CoA <=> CoA + 3-Oxooctanoyl-CoA (R04747, EC 2.3.1.16). Catalysed by acetyl-CoA acyltransferase: pimB.
Hexanoyl-CoA => trans-Hex-2-enoyl-CoA. Hexanoyl-CoA + FAD <=> trans-Hex-2-enoyl-CoA + FADH2 (R04751, EC 1.3.8.1). Catalysed by butyryl-CoA dehydrogenase: ivd (DAMO_0645).
(S)-Hydroxyhexanoyl-CoA <=> 3-Oxohexanoyl-CoA. (S)-Hydroxyhexanoyl-CoA + NAD+ <=> 3-Oxohexanoyl-CoA + NADH + H+ (R04748, EC 1.1.1.35). Catalysed by 3-hydroxyacyl-CoA dehydrogenase: DAMO_1230.
3-Oxohexanoyl-CoA <=> Butanoyl-CoA + Acetyl-CoA. Acetyl-CoA + Butanoyl-CoA <=> CoA + 3-Oxohexanoyl-CoA (R01177, EC 2.3.1.16, 2.3.1.9). Catalysed by acetyl-CoA C-acetyltransferase: DAMO_0652, DAMO_0683; acetyl-CoA acyltransferase: pimB.
Butanoyl-CoA <=> Crotonoyl-CoA. Butanoyl-CoA + FAD <=> FADH2 + Crotonoyl-CoA (R01175, EC 1.3.8.1). Catalysed by butyryl-CoA dehydrogenase: ivd.
(S)-3-Hydroxybutanoyl-CoA <=> Acetoacetyl-CoA. (S)-3-Hydroxybutanoyl-CoA + NAD+ <=> Acetoacetyl-CoA + NADH + H+ (R01975, EC 1.1.1.35). Catalysed by 3-hydroxyacyl-CoA dehydrogenase: DAMO_1230.
Acetoacetyl-CoA <=> Acetyl-CoA. 2 Acetyl-CoA <=> CoA + Acetoacetyl-CoA (R00238, EC 2.3.1.16, 2.3.1.9). Catalysed by acetyl-CoA C-acetyltransferase: DAMO_0652, DAMO_0683; acetyl-CoA acyltransferase: pimB.
Hexadecanoic acid => Palmitoyl-CoA. ATP + Hexadecanoic acid + CoA <=> AMP + Palmitoyl-CoA + Diphosphate (R01280, EC 6.2.1.3). Catalysed by long-chain-fatty-acid---CoA ligase: lcfA (DAMO_2604).
Hexadecanoyl-[acp] => 3-Oxostearoyl-[acp]. Hexadecanoyl-[acp] + Malonyl-[acyl-carrier protein] <=> 3-Oxostearoyl-[acp] + Acyl-carrier protein + CO2 (R07762, EC 2.3.1.179). Catalysed by 3-oxoacyl-[acyl-carrier-protein] synthase II: fabF.
3-Oxostearoyl-[acp] => (3R)-3-Hydroxyoctadecanoyl-[acyl-carrier protein]. 3-Oxostearoyl-[acp] + NADPH + H+ <=> (3R)-3-Hydroxyoctadecanoyl-[acyl-carrier protein] + NADP+ (R07763, EC 1.1.1.100). Catalysed by 3-oxoacyl-[acyl-carrier protein] reductase: fabG, DAMO_0934.
(3R)-3-Hydroxyoctadecanoyl-[acyl-carrier protein] => (2E)-Octadecenoyl-[acp]. (3R)-3-Hydroxyoctadecanoyl-[acyl-carrier protein] <=> (2E)-Octadecenoyl-[acp] + H2O (R07764, EC 2.3.1.-, 4.2.1.-). Catalysed by 3-hydroxyacyl-[acyl-carrier-protein] dehydratase: fabZ.

The pathway described above: Fatty acid metabolism - Candidatus Methylomirabilis oxygeniifera
KEGG pathway mox01212
Class: Pathway map

Modules complete in this genome:
beta-Oxidation, acyl-CoA synthesis (M00086)
Fatty acid biosynthesis, elongation (M00083)
